Transport, Inner Membrane in Pseudomonas putida KT2440
Subsystem of m9-EX_ttdca_e:3.19-myristic_acidContext_Model (extrevaro/e-merlin), a genome-scale metabolic model of Pseudomonas putida KT2440. It holds 115 reactions and 124 genes.
The model file names no subsystems; reactions are grouped by the subsystem or pathway that their identifiers have in BiGG, VMH, KEGG or MetaCyc, so a group may be only a fragment of its pathway.

1. Citrate transport via sodium symport  periplasm (ACONCt4pp)
   Cis-Aconitate [periplasm] + Sodium [periplasm] → Cis-Aconitate [cytosol] + Sodium [cytosol]
   Genes: PP_1416 and PP_1417 and PP_1418

2. Allantoin transport in via proton symport (periplasm) (ALLTNt2rpp)
   Allantoin [periplasm] + H+ [periplasm] ⇌ Allantoin [cytosol] + H+ [cytosol]
   Genes: PP_4309

3. Aerobactin transport via ABC system (periplasm) (ARBTNabcpp)
   ATP C10H12N5O13P3 [cytosol] + Aerobactin [periplasm] + H2O [cytosol] → ADP C10H12N5O10P2 [cytosol] + Aerobactin [cytosol] + H+ [cytosol] + Phosphate [cytosol]
   Genes: (PP_2416 and PP_2417 and PP_2418) or (PP_2591 and PP_2592 and PP_2593) or (PP_2591 and PP_2592 and PP_2594)

4. L-arabinose transport via proton antiport (periplasm) (ARBt3ipp)
   L-Arabinose [cytosol] + H+ [periplasm] → L-Arabinose [periplasm] + H+ [cytosol]
   Genes: PP_2428

5. Arginine/ornithine antiporter (periplasm) (ARGORNt7pp)
   L-Arginine [periplasm] + Ornithine [cytosol] ⇌ L-Arginine [cytosol] + Ornithine [periplasm]
   Genes: PP_1002 or PP_1003

6. L lysine transport in via proton symport  periplasm (ARGt2pp)
   L-Arginine [periplasm] + H+ [periplasm] → L-Arginine [cytosol] + H+ [cytosol]
   Genes: PP_3727

7. Arsenate reversible transport via symport (periplasm) (ASO4rt2rpp)
   Arsenate [periplasm] + H+ [periplasm] → Arsenate [cytosol] + H+ [cytosol]
   Genes: PP_1373 or PP_4103

8. Benzoate transport in via proton symport  2H (BZt2_pp)
   Benzoate [periplasm] + 2 H+ [periplasm] → Benzoate [cytosol] + 2 H+ [cytosol]
   Genes: PP_1188

9. Cobinamide transport via ABC system (uptake, periplasm) (CBIuabcpp), EC 3.6.3.33
   ATP C10H12N5O13P3 [cytosol] + Cobinamide [periplasm] + H2O [cytosol] → ADP C10H12N5O10P2 [cytosol] + Cobinamide [cytosol] + H+ [cytosol] + Phosphate [cytosol]
   Genes: (PP_0524 and PP_2416 and PP_2417) or (PP_0524 and PP_4687 and PP_4688)

10. Cob(1)alamin transport via ABC system (periplasm) (CBL1abcpp), EC 3.6.3.33
   ATP C10H12N5O13P3 [cytosol] + Cob(I)alamin [periplasm] + H2O [cytosol] → ADP C10H12N5O10P2 [cytosol] + Cob(I)alamin [cytosol] + H+ [cytosol] + Phosphate [cytosol]
   Genes: (PP_0524 and PP_2416 and PP_2417) or (PP_0524 and PP_4687 and PP_4688)

11. Creatine transport via proton symport  reversible  periplasm (CREATtpp)
   Creatine cytosol [periplasm] + H+ [periplasm] ⇌ Creatine cytosol [cytosol] + H+ [cytosol]
   Genes: PP_3666

12. Chromate transport out via proton antiport (cytoplasm to periplasm) (CRO4t3pp)
   Chromate [cytosol] + H+ [periplasm] → Chromate [periplasm] + H+ [cytosol]
   Genes: PP_2556

13. Cyanate transport via proton symport  periplasm (CYANt2pp)
   Hydrogen cyanide [periplasm] + H+ [periplasm] → Hydrogen cyanide [cytosol] + H+ [cytosol]
   Genes: PP_0970 or PP_3751

14. Ethanesulfonate transport via ABC system (periplasm) (ETHSO3abcpp)
   ATP C10H12N5O13P3 [cytosol] + Ethanesulfonate [periplasm] + H2O [cytosol] → ADP C10H12N5O10P2 [cytosol] + Ethanesulfonate [cytosol] + H+ [cytosol] + Phosphate [cytosol]
   Genes: (PP_0231 and PP_0232 and PP_0233) or (PP_0237 and PP_0239 and PP_0240)

15. Fatty-acid--CoA ligase (pentanoate / valerate transport via vectoral Co-A coupling) (FACOAL50t2pp)
   ATP C10H12N5O13P3 [cytosol] + CoA [cytosol] + H+ [periplasm] + Pentanoate [periplasm] → AMP C10H12N5O7P [cytosol] + H+ [cytosol] + Diphosphate [cytosol] + Pentanoyl-CoA [cytosol]
   Genes: PP_2213 or PP_4549 or PP_4550

16. Ferribactin  ABC system  cytoplasm to periplasm (FBACabcpp)
   ATP C10H12N5O13P3 [cytosol] + Ferribactin Pputida KT2440 specific [cytosol] + H2O [cytosol] → ADP C10H12N5O10P2 [cytosol] + Ferribactin Pputida KT2440 specific [periplasm] + H+ [cytosol] + Phosphate [cytosol]
   Genes: PP_4216

17. Fumarate transport via proton symport (2 H) (periplasm) (FUMt2_2pp)
   Fumarate [periplasm] + 2 H+ [periplasm] → Fumarate [cytosol] + 2 H+ [cytosol]
   Genes: PP_1188

18. D-galactarte transport via proton symport, reversible (periplasm) (GALCTt2rpp)
   D-Galactarate [periplasm] + H+ [periplasm] ⇌ D-Galactarate [cytosol] + H+ [cytosol]
   Genes: PP_1710 or PP_3600 or PP_4758

19. Glycaldehyde transport via ABC system  periplasm (GCALDtabcpp)
   ATP C10H12N5O13P3 [cytosol] + Glycolaldehyde [periplasm] + H2O [cytosol] → ADP C10H12N5O10P2 [cytosol] + Glycolaldehyde [cytosol] + H+ [cytosol] + Phosphate [cytosol]
   Genes: PP_2673 and PP_2676

20. D-gluconate transport via proton symport, reversible (periplasm) (GLCNt2rpp)
   D-Gluconate [periplasm] + H+ [periplasm] ⇌ D-Gluconate [cytosol] + H+ [cytosol]
   Genes: PP_0652 or PP_3417

21. D-glucarate transport via proton symport, reversible (periplasm) (GLCRt2rpp)
   D-Glucarate [periplasm] + H+ [periplasm] ⇌ D-Glucarate [cytosol] + H+ [cytosol]
   Genes: PP_1710 or PP_3600 or PP_4758

22. Glyceraldehyde facilitated diffusion (periplasm) (GLYALDtpp)
   D-Glyceraldehyde [periplasm] ⇌ D-Glyceraldehyde [cytosol]
   Genes: PP_1076

23. Betaine transport  sodium symport (GLYBti4pp)
   Glycine betaine [periplasm] + Sodium [periplasm] → Glycine betaine [cytosol] + Sodium [cytosol]
   Genes: PP_0229 or PP_3957 or PP_5061 or PP_5374

24. D-glycerate transport via proton symport, reversible (periplasm) (GLYCAt2rpp)
   H+ [periplasm] + (R)-Glycerate [periplasm] ⇌ H+ [cytosol] + (R)-Glycerate [cytosol]
   Genes: PP_3600

25. Glycerol transport via channel (periplasm) (GLYCtpp)
   Glycerol [cytosol] ⇌ Glycerol [periplasm]
   Genes: PP_1076

26. Glycine transport in via proton symport (periplasm) (GLYt2pp)
   Glycine [periplasm] + H+ [periplasm] → Glycine [cytosol] + H+ [cytosol]
   Genes: PP_4840

27. Guanine transport in via proton symport (periplasm) (GUAt2pp)
   H+ [periplasm] + Guanine [periplasm] → H+ [cytosol] + Guanine [cytosol]
   Genes: PP_4284 or PP_4290

28. H2O transport via diffusion (periplasm) (H2Otpp)
   H2O [periplasm] ⇌ H2O [cytosol]
   Genes: PP_4282 or PP_s0001

29. L-histidine reversible transport via proton symport (periplasm) (HISt2rpp)
   H+ [periplasm] + L-Histidine [periplasm] ⇌ H+ [cytosol] + L-Histidine [cytosol]
   Genes: PP_0927 or PP_4492

30. Hypoxanthine transport in via proton symport (periplasm) (HXANt2pp)
   H+ [periplasm] + Hypoxanthine [periplasm] → H+ [cytosol] + Hypoxanthine [cytosol]
   Genes: PP_4284

31. Citrate transport via sodium symport  periplasm (ICITt4pp)
   Isocitrate [periplasm] + Sodium [periplasm] → Isocitrate [cytosol] + Sodium [cytosol]
   Genes: PP_1416 and PP_1417 and PP_1418

32. Isocitrate transport in via proton symport (ICITt_kt)
   H+ [periplasm] + Isocitrate [periplasm] ⇌ H+ [cytosol] + Isocitrate [cytosol]
   Genes: PP_0147 or PP_2057 or PP_2703

33. Isethionate transport via ABC system (periplasm) (ISETACabcpp)
   ATP C10H12N5O13P3 [cytosol] + Isethionic acid [periplasm] + H2O [cytosol] → ADP C10H12N5O10P2 [cytosol] + H+ [cytosol] + Isethionic acid [cytosol] + Phosphate [cytosol]
   Genes: (PP_0231 and PP_0232 and PP_0233) or (PP_0237 and PP_0239 and PP_0240)

34. Lactose transport via proton aniport (periplasm) (LCTSt3ipp)
   H+ [periplasm] + Lactose C12H22O11 [cytosol] → H+ [cytosol] + Lactose C12H22O11 [periplasm]
   Genes: PP_2428

35. Malate transport via proton symport (2 H) (periplasm) (MALt2_2pp)
   2 H+ [periplasm] + L-Malate [periplasm] → 2 H+ [cytosol] + L-Malate [cytosol]
   Genes: PP_1188 or PP_2056 or PP_2255

36. Melibiose transport in via antiport (periplasm) (MELIBt3ipp)
   H+ [periplasm] + Melibiose C12H22O11 [cytosol] → H+ [cytosol] + Melibiose C12H22O11 [periplasm]
   Genes: PP_2428

37. S-methylmethionine permease (periplasm) (MMETt2pp)
   H+ [periplasm] + S-Methyl-L-methionine [periplasm] → H+ [cytosol] + S-Methyl-L-methionine [cytosol]
   Genes: PP_0660

38. Methanesulfonate transport via ABC system (periplasm) (MSO3abcpp)
   ATP C10H12N5O13P3 [cytosol] + H2O [cytosol] + Methanesulfonate [periplasm] → ADP C10H12N5O10P2 [cytosol] + H+ [cytosol] + Methanesulfonate [cytosol] + Phosphate [cytosol]
   Genes: (PP_0231 and PP_0232 and PP_0233) or (PP_0237 and PP_0239 and PP_0240)

39. Nicotinic acid transport via proton symport  periplasm (NACt1pp)
   H+ [periplasm] + Nicotinate [periplasm] ⇌ H+ [cytosol] + Nicotinate [cytosol]
   Genes: PP_3940

40. Sodium transport out via proton antiport (cytoplasm to periplasm) (NAt3pp_copy1)
   H+ [periplasm] + Sodium [cytosol] ⇌ H+ [cytosol] + Sodium [periplasm]
   Genes: PP_1587 or PP_4974

41. Sodium transport out via proton antiport (cytoplasm to periplasm) (NAt3pp_copy2)
   H+ [periplasm] + Sodium [cytosol] → H+ [cytosol] + Sodium [periplasm]
   Genes: PP_2225 and PP_2226 and PP_2227 and PP_2228 and PP_2229 and PP_2230

42. Nitrate transport in via proton symport (periplasm) (NO3t2pp)
   H+ [periplasm] + Nitrate [periplasm] → H+ [cytosol] + Nitrate [cytosol]
   Genes: PP_2092

43. Oxaloacetate transport via proton symport 2 H  periplasm (OAAt2_2pp)
   2 H+ [periplasm] + Oxaloacetate [periplasm] → 2 H+ [cytosol] + Oxaloacetate [cytosol]
   Genes: PP_1188

44. Orotate transport via proton symport (2 H) (periplasm) (OROTt2_2pp)
   2 H+ [periplasm] + Orotate C5H3N2O4 [periplasm] → 2 H+ [cytosol] + Orotate C5H3N2O4 [cytosol]
   Genes: PP_2056 or PP_2255

45. Phosphatidate transport via ABC system (n-C12:0, periplasm) (PA120abcpp)
   ATP C10H12N5O13P3 [cytosol] + H2O [cytosol] + 1,2-didodecanoyl-sn-glycerol 3-phosphate [cytosol] → ADP C10H12N5O10P2 [cytosol] + H+ [cytosol] + Phosphate [cytosol] + 1,2-didodecanoyl-sn-glycerol 3-phosphate [periplasm]
   Genes: PP_4935

46. Phosphatidate transport via ABC system (n-C16:0, periplasm) (PA160abcpp)
   ATP C10H12N5O13P3 [cytosol] + H2O [cytosol] + 1,2-dihexadecanoyl-sn-glycerol 3-phosphate [cytosol] → ADP C10H12N5O10P2 [cytosol] + H+ [cytosol] + Phosphate [cytosol] + 1,2-dihexadecanoyl-sn-glycerol 3-phosphate [periplasm]
   Genes: PP_4935

47. Phosphatidate transport via ABC system (n-C16:1, periplasm) (PA161abcpp)
   ATP C10H12N5O13P3 [cytosol] + H2O [cytosol] + 1,2-dihexadec-9-enoyl-sn-glycerol 3-phosphate [cytosol] → ADP C10H12N5O10P2 [cytosol] + H+ [cytosol] + Phosphate [cytosol] + 1,2-dihexadec-9-enoyl-sn-glycerol 3-phosphate [periplasm]
   Genes: PP_4935

48. Phosphatidate transport via ABC system (n-C18:0, periplasm) (PA180abcpp)
   ATP C10H12N5O13P3 [cytosol] + H2O [cytosol] + 1,2-dioctadecanoyl-sn-glycerol 3-phosphate [cytosol] → ADP C10H12N5O10P2 [cytosol] + H+ [cytosol] + Phosphate [cytosol] + 1,2-dioctadecanoyl-sn-glycerol 3-phosphate [periplasm]
   Genes: PP_4935

49. Phosphatidate transport via ABC system (n-C18:1, periplasm) (PA181abcpp)
   ATP C10H12N5O13P3 [cytosol] + H2O [cytosol] + 1,2-dioctadec-11-enoyl-sn-glycerol 3-phosphate [cytosol] → ADP C10H12N5O10P2 [cytosol] + H+ [cytosol] + 1,2-dioctadec-11-enoyl-sn-glycerol 3-phosphate [periplasm] + Phosphate [cytosol]
   Genes: PP_4935

50. Phenylacetic acid transport via sodium symport MSF (PACt3)
   Sodium [periplasm] + Phenylacetic acid [periplasm] ⇌ Sodium [cytosol] + Phenylacetic acid [cytosol]
   Genes: PP_3272

51. Phosphatidylethanolamine transport via ABC system (n-C12:0, periplasm) (PE120abcpp)
   ATP C10H12N5O13P3 [cytosol] + H2O [cytosol] + Phosphatidylethanolamine (didodecanoyl, n-C12:0) [cytosol] → ADP C10H12N5O10P2 [cytosol] + H+ [cytosol] + Phosphatidylethanolamine (didodecanoyl, n-C12:0) [periplasm] + Phosphate [cytosol]
   Genes: PP_4935

52. Phosphatidylethanolamine transport via ABC system (n-C14:0, periplasm) (PE140abcpp)
   ATP C10H12N5O13P3 [cytosol] + H2O [cytosol] + Phosphatidylethanolamine (ditetradecanoyl, n-C14:0) [cytosol] → ADP C10H12N5O10P2 [cytosol] + H+ [cytosol] + Phosphatidylethanolamine (ditetradecanoyl, n-C14:0) [periplasm] + Phosphate [cytosol]
   Genes: PP_4935

53. Phosphatidylethanolamine transport via ABC system (n-C14:1, periplasm) (PE141abcpp)
   ATP C10H12N5O13P3 [cytosol] + H2O [cytosol] + Phosphatidylethanolamine (ditetradec-7-enoyl, n-C14:1) [cytosol] → ADP C10H12N5O10P2 [cytosol] + H+ [cytosol] + Phosphate [cytosol] + Phosphatidylethanolamine (ditetradec-7-enoyl, n-C14:1) [periplasm]
   Genes: PP_4935

54. Phosphatidylethanolamine transport via ABC system (n-C16:0, periplasm) (PE160abcpp)
   ATP C10H12N5O13P3 [cytosol] + H2O [cytosol] + Phosphatidylethanolamine (dihexadecanoyl, n-C16:0) [cytosol] → ADP C10H12N5O10P2 [cytosol] + H+ [cytosol] + Phosphate [cytosol] + Phosphatidylethanolamine (dihexadecanoyl, n-C16:0) [periplasm]
   Genes: PP_4935

55. Phosphatidylethanolamine transport via ABC system (n-C16:1, periplasm) (PE161abcpp)
   ATP C10H12N5O13P3 [cytosol] + H2O [cytosol] + Phosphatidylethanolamine (dihexadec-9enoyl, n-C16:1) [cytosol] → ADP C10H12N5O10P2 [cytosol] + H+ [cytosol] + Phosphate [cytosol] + Phosphatidylethanolamine (dihexadec-9enoyl, n-C16:1) [periplasm]
   Genes: PP_4935

56. Phosphatidylethanolamine transport via ABC system (n-C18:0, periplasm) (PE180abcpp)
   ATP C10H12N5O13P3 [cytosol] + H2O [cytosol] + Phosphatidylethanolamine (dioctadecanoyl, n-C18:0) [cytosol] → ADP C10H12N5O10P2 [cytosol] + H+ [cytosol] + Phosphate [cytosol] + Phosphatidylethanolamine (dioctadecanoyl, n-C18:0) [periplasm]
   Genes: PP_4935

57. Phosphatidylethanolamine transport via ABC system (n-C18:1, periplasm) (PE181abcpp)
   ATP C10H12N5O13P3 [cytosol] + H2O [cytosol] + Phosphatidylethanolamine (dioctadec-11-enoyl, n-C18:1) [cytosol] → ADP C10H12N5O10P2 [cytosol] + H+ [cytosol] + Phosphate [cytosol] + Phosphatidylethanolamine (dioctadec-11-enoyl, n-C18:1) [periplasm]
   Genes: PP_4935

58. Phosphatidylglycerol transport via ABC system (n-C12:0, periplasm) (PG120abcpp)
   ATP C10H12N5O13P3 [cytosol] + H2O [cytosol] + Phosphatidylglycerol (didodecanoyl, n-C12:0) [cytosol] → ADP C10H12N5O10P2 [cytosol] + H+ [cytosol] + Phosphate [cytosol] + Phosphatidylglycerol (didodecanoyl, n-C12:0) [periplasm]
   Genes: PP_4935

59. Phosphatidylglycerol transport via ABC system (n-C14:0, periplasm) (PG140abcpp)
   ATP C10H12N5O13P3 [cytosol] + H2O [cytosol] + Phosphatidylglycerol (ditetradecanoyl, n-C14:0) [cytosol] → ADP C10H12N5O10P2 [cytosol] + H+ [cytosol] + Phosphate [cytosol] + Phosphatidylglycerol (ditetradecanoyl, n-C14:0) [periplasm]
   Genes: PP_4935

60. Phosphatidylglycerol transport via ABC system (n-C14:1, periplasm) (PG141abcpp)
   ATP C10H12N5O13P3 [cytosol] + H2O [cytosol] + Phosphatidylglycerol (ditetradec-7-enoyl, n-C14:1) [cytosol] → ADP C10H12N5O10P2 [cytosol] + H+ [cytosol] + Phosphate [cytosol] + Phosphatidylglycerol (ditetradec-7-enoyl, n-C14:1) [periplasm]
   Genes: PP_4935

61. Phosphatidylglycerol transport via ABC system (n-C16:0, periplasm) (PG160abcpp)
   ATP C10H12N5O13P3 [cytosol] + H2O [cytosol] + Phosphatidylglycerol (dihexadecanoyl, n-C16:0) [cytosol] → ADP C10H12N5O10P2 [cytosol] + H+ [cytosol] + Phosphate [cytosol] + Phosphatidylglycerol (dihexadecanoyl, n-C16:0) [periplasm]
   Genes: PP_4935

62. Phosphatidylglycerol transport via ABC system (n-C16:1, periplasm) (PG161abcpp)
   ATP C10H12N5O13P3 [cytosol] + H2O [cytosol] + Phosphatidylglycerol (dihexadec-9-enoyl, n-C16:1) [cytosol] → ADP C10H12N5O10P2 [cytosol] + H+ [cytosol] + Phosphate [cytosol] + Phosphatidylglycerol (dihexadec-9-enoyl, n-C16:1) [periplasm]
   Genes: PP_4935

63. Phosphatidylglycerol transport via ABC system (n-C18:0, periplasm) (PG180abcpp)
   ATP C10H12N5O13P3 [cytosol] + H2O [cytosol] + Phosphatidylglycerol (dioctadecanoyl, n-C18:0) [cytosol] → ADP C10H12N5O10P2 [cytosol] + H+ [cytosol] + Phosphate [cytosol] + Phosphatidylglycerol (dioctadecanoyl, n-C18:0) [periplasm]
   Genes: PP_4935

64. Phosphatidylglycerol transport via ABC system (n-C18:1, periplasm) (PG181abcpp)
   ATP C10H12N5O13P3 [cytosol] + H2O [cytosol] + Phosphatidylglycerol (dioctadec-11-enoyl, n-C18:1) [cytosol] → ADP C10H12N5O10P2 [cytosol] + H+ [cytosol] + Phosphate [cytosol] + Phosphatidylglycerol (dioctadec-11-enoyl, n-C18:1) [periplasm]
   Genes: PP_4935

65. Phosphatidylglycerophosphate transport via ABC system (n-C12:0, periplasm) (PGP120abcpp)
   ATP C10H12N5O13P3 [cytosol] + H2O [cytosol] + Phosphatidylglycerophosphate (didodecanoyl, n-C12:0) [cytosol] → ADP C10H12N5O10P2 [cytosol] + H+ [cytosol] + Phosphate [cytosol] + Phosphatidylglycerophosphate (didodecanoyl, n-C12:0) [periplasm]
   Genes: PP_4935

66. Phosphatidylglycerophosphate transport via ABC system (n-C14:0, periplasm) (PGP140abcpp)
   ATP C10H12N5O13P3 [cytosol] + H2O [cytosol] + Phosphatidylglycerophosphate (ditetradecanoyl, n-C14:0) [cytosol] → ADP C10H12N5O10P2 [cytosol] + H+ [cytosol] + Phosphate [cytosol] + Phosphatidylglycerophosphate (ditetradecanoyl, n-C14:0) [periplasm]
   Genes: PP_4935

67. Phosphatidylglycerophosphate transport via ABC system (n-C14:1, periplasm) (PGP141abcpp)
   ATP C10H12N5O13P3 [cytosol] + H2O [cytosol] + Phosphatidylglycerophosphate (ditetradec-7-enoyl, n-C14:1) [cytosol] → ADP C10H12N5O10P2 [cytosol] + H+ [cytosol] + Phosphate [cytosol] + Phosphatidylglycerophosphate (ditetradec-7-enoyl, n-C14:1) [periplasm]
   Genes: PP_4935

68. Phosphatidylglycerophosphate transport via ABC system (n-C16:0, periplasm) (PGP160abcpp)
   ATP C10H12N5O13P3 [cytosol] + H2O [cytosol] + Phosphatidylglycerophosphate (dihexadecanoyl, n-C16:0) [cytosol] → ADP C10H12N5O10P2 [cytosol] + H+ [cytosol] + Phosphate [cytosol] + Phosphatidylglycerophosphate (dihexadecanoyl, n-C16:0) [periplasm]
   Genes: PP_4935

69. Phosphatidylglycerophosphate transport via ABC system (n-C16:1, periplasm) (PGP161abcpp)
   ATP C10H12N5O13P3 [cytosol] + H2O [cytosol] + Phosphatidylglycerophosphate (dihexadec-9-enoyl, n-C16:1) [cytosol] → ADP C10H12N5O10P2 [cytosol] + H+ [cytosol] + Phosphate [cytosol] + Phosphatidylglycerophosphate (dihexadec-9-enoyl, n-C16:1) [periplasm]
   Genes: PP_4935

70. Phosphatidylglycerophosphate transport via ABC system (n-C18:0, periplasm) (PGP180abcpp)
   ATP C10H12N5O13P3 [cytosol] + H2O [cytosol] + Phosphatidylglycerophosphate (dioctadecanoyl, n-C18:0) [cytosol] → ADP C10H12N5O10P2 [cytosol] + H+ [cytosol] + Phosphate [cytosol] + Phosphatidylglycerophosphate (dioctadecanoyl, n-C18:0) [periplasm]
   Genes: PP_4935

71. Phosphatidylglycerophosphate transport via ABC system (n-C18:1, periplasm) (PGP181abcpp)
   ATP C10H12N5O13P3 [cytosol] + H2O [cytosol] + Phosphatidylglycerophosphate (dioctadec-11-enoyl, n-C18:1) [cytosol] → ADP C10H12N5O10P2 [cytosol] + H+ [cytosol] + Phosphate [cytosol] + Phosphatidylglycerophosphate (dioctadec-11-enoyl, n-C18:1) [periplasm]
   Genes: PP_4935

72. Protoheme transport via ABC system (periplasm) (PHEMEabcpp), EC 3.6.3.41
   ATP C10H12N5O13P3 [cytosol] + H2O [cytosol] + Protoheme C34H30FeN4O4 [cytosol] → ADP C10H12N5O10P2 [cytosol] + H+ [cytosol] + Protoheme C34H30FeN4O4 [periplasm] + Phosphate [cytosol]
   Genes: PP_4325 and PP_4326 and PP_4327

73. L-phenylalanine reversible transport via proton symport (periplasm) (PHEt2rpp)
   H+ [periplasm] + L-Phenylalanine [periplasm] ⇌ H+ [cytosol] + L-Phenylalanine [cytosol]
   Genes: PP_0927 or PP_4492 or PP_4495

74. Phosphate transport in via three Na+ symporter (periplasm) (PIt7ipp)
   3 Sodium [periplasm] + Phosphate [periplasm] → 3 Sodium [cytosol] + Phosphate [cytosol]
   Genes: PP_0145 Closed in the default model.

75. Pantothenate sodium symporter (periplasm) (PNTOt4pp)
   Sodium [periplasm] + (R)-Pantothenate [periplasm] → Sodium [cytosol] + (R)-Pantothenate [cytosol]
   Genes: PP_4524

76. L-proline reversible transport via proton symport (periplasm) (PROt2rpp)
   H+ [periplasm] + L-Proline [periplasm] → H+ [cytosol] + L-Proline [cytosol]
   Genes: PP_1059 or PP_2914 or PP_5031

77. Na+/Proline-L symporter (periplasm) (PROt4pp)
   Sodium [periplasm] + L-Proline [periplasm] → Sodium [cytosol] + L-Proline [cytosol]
   Genes: PP_4946

78. Putrescine transport via ABC system (periplasm) (PTRCabcpp), EC 3.6.3.31
   ATP C10H12N5O13P3 [cytosol] + H2O [cytosol] + Putrescine [periplasm] → ADP C10H12N5O10P2 [cytosol] + H+ [cytosol] + Phosphate [cytosol] + Putrescine [cytosol]
   Genes: (PP_0411 and PP_0412 and PP_0413 and PP_0414) or (PP_0873 and PP_5177 and PP_5178 and PP_5179) or (PP_3147 and PP_5177 and PP_5178 and PP_5179) or (PP_5177 and PP_5178 and PP_5179 and PP_5180) or (PP_5177 and PP_5178 and PP_5179 and PP_5181) or (PP_5177 and PP_5178 and PP_5179 and PP_5341)

79. Putrescine transport in via proton symport (PTRCt2pp)
   H+ [periplasm] + Putrescine [periplasm] → H+ [cytosol] + Putrescine [cytosol]
   Genes: PP_1229 or PP_2586 or PP_2802

80. Quinateproton symport transport (QUINtpp)
   H+ [periplasm] + Quinate [periplasm] ⇌ H+ [cytosol] + Quinate [cytosol]
   Genes: PP_2553

81. L-serine via sodium symport (periplasm) (SERt4pp)
   Sodium [periplasm] + L-Serine [periplasm] → Sodium [cytosol] + L-Serine [cytosol]
   Genes: PP_2443

82. Shikimate transport in via proton symport (periplasm) (SKMt2pp)
   H+ [periplasm] + Shikimate [periplasm] → H+ [cytosol] + Shikimate [cytosol]
   Genes: PP_2553

83. Sulfate transport via sodium symport (SO4t4pp_1)
   Sodium [periplasm] + Sulfate [periplasm] → Sodium [cytosol] + Sulfate [cytosol]
   Genes: PP_3931

84. Spermidine transport via ABC system (periplasm) (SPMDabcpp), EC 3.6.3.31
   ATP C10H12N5O13P3 [cytosol] + H2O [cytosol] + Spermidine [periplasm] → ADP C10H12N5O10P2 [cytosol] + H+ [cytosol] + Phosphate [cytosol] + Spermidine [cytosol]
   Genes: PP_0411 and PP_0412 and PP_0413 and PP_0414

85. Succinate transport via proton symport (2 H) (periplasm) (SUCCt2_2pp)
   2 H+ [periplasm] + Succinate [periplasm] → 2 H+ [cytosol] + Succinate [cytosol]
   Genes: PP_1188 or PP_2056 or PP_2255

86. Sulfoacetate transport via ABC system (periplasm) (SULFACabcpp)
   ATP C10H12N5O13P3 [cytosol] + H2O [cytosol] + Sulfoacetate [periplasm] → ADP C10H12N5O10P2 [cytosol] + H+ [cytosol] + Phosphate [cytosol] + Sulfoacetate [cytosol]
   Genes: (PP_0231 and PP_0232 and PP_0233) or (PP_0237 and PP_0239 and PP_0240)

87. Taurine transport via ABC system (periplasm) (TAURabcpp), EC 3.6.3.36
   ATP C10H12N5O13P3 [cytosol] + H2O [cytosol] + Taurine C2H7NO3S [periplasm] → ADP C10H12N5O10P2 [cytosol] + H+ [cytosol] + Phosphate [cytosol] + Taurine C2H7NO3S [cytosol]
   Genes: (PP_0231 and PP_0232 and PP_0233) or (PP_0237 and PP_0239 and PP_0240)

88. Thiol:disulfide reductase (DsbC) (TDSR1)
   Protein disulfide isomerase II (oxidized) [periplasm] + Fused thiol:disulfide interchange protein (reduced) [cytosol] → Protein disulfide isomerase II (reduced) [periplasm] + Fused thiol:disulfide interchange protein (oxidized) [cytosol]
   Genes: (PP_0561 and PP_1469) or (PP_1469 and PP_4235)

89. L-threonine  via sodium symport (periplasm) (THRt4pp)
   Sodium [periplasm] + L-Threonine [periplasm] → Sodium [cytosol] + L-Threonine [cytosol]
   Genes: PP_2443

90. L-tryptophan reversible transport via proton symport (periplasm) (TRPt2rpp)
   H+ [periplasm] + L-Tryptophan [periplasm] ⇌ H+ [cytosol] + L-Tryptophan [cytosol]
   Genes: PP_0927 or PP_4492

91. L-tyrosine reversible transport via proton symport (periplasm) (TYRt2rpp)
   H+ [periplasm] + L-Tyrosine [periplasm] ⇌ H+ [cytosol] + L-Tyrosine [cytosol]
   Genes: PP_0927 or PP_4492 or PP_4495

92. Uracil transport in via proton symport (periplasm) (URAt2pp)
   H+ [periplasm] + Uracil [periplasm] → H+ [cytosol] + Uracil [cytosol]
   Genes: PP_0745 or PP_3992 or PP_4290 or PP_4643

93. Urea transport via facilitate diffusion (periplasm) (UREAtpp)
   Urea CH4N2O [periplasm] ⇌ Urea CH4N2O [cytosol]
   Genes: PP_1076

94. Vanillateproton symport transport (VANKpp)
   H+ [periplasm] + Vanillate [periplasm] ⇌ H+ [cytosol] + Vanillate [cytosol]
   Genes: PP_3740

95. Vanillinproton symport transport (VNLNpp)
   H+ [periplasm] + Vanillin [periplasm] ⇌ H+ [cytosol] + Vanillin [cytosol]
   Genes: PP_3740

96. Xanthine transport in via proton symport (periplasm) (XANt2pp)
   H+ [periplasm] + Xanthine [periplasm] → H+ [cytosol] + Xanthine [cytosol]
   Genes: PP_0745 or PP_3992 or PP_4290 or PP_4643

97. 4 Hydroxypentanoate transport via Na symport (4HPTNtpp)
   Sodium [periplasm] + 4 Hydroxypentanoate [periplasm] → Sodium [cytosol] + 4 Hydroxypentanoate [cytosol]
   Genes: PP_2796 and PP_2797

98. 4 Oxopentanoate transport via Na symport (4OXPTNtpp)
   Sodium [periplasm] + 4 Oxopentanoate [periplasm] → Sodium [cytosol] + 4 Oxopentanoate [cytosol]
   Genes: PP_2796 and PP_2797

99. 6 Hydroxy Nicotinic acid transport via proton symport  periplasm (6HNACt1pp)
   6-Hydroxynicotinate [periplasm] + H+ [periplasm] ⇌ 6-Hydroxynicotinate [cytosol] + H+ [cytosol]
   Genes: PP_3940

100. 4-aminobutyrate transport in via proton symport (periplasm) (ABUTt2pp)
   4-Aminobutanoate [periplasm] + H+ [periplasm] → 4-Aminobutanoate [cytosol] + H+ [cytosol]
   Genes: PP_2543 or PP_2911 or PP_4106 or PP_4756

101. Acetoacetate transport via proton symport  (periplasm) (ACACt2pp)
   Acetoacetate [periplasm] + H+ [periplasm] ⇌ Acetoacetate [cytosol] + H+ [cytosol]
   Genes: PP_3124

102. Acetate transport in via proton symport (ACt5pp)
   Acetate [periplasm] + 2 H+ [periplasm] → Acetate [cytosol] + 2 H+ [cytosol]
   Genes: PP_1188

103. Adenine transport via proton symport (reversible) (periplasm) (ADEt2rpp)
   Adenine [periplasm] + H+ [periplasm] ⇌ Adenine [cytosol] + H+ [cytosol]
   Genes: PP_4653

104. Adenosylcobalamin transport via ABC system (periplasm) (ADOCBLabcpp)
   Adenosylcobalamin [periplasm] + ATP C10H12N5O13P3 [cytosol] + H2O [cytosol] → Adenosylcobalamin [cytosol] + ADP C10H12N5O10P2 [cytosol] + H+ [cytosol] + Phosphate [cytosol]
   Genes: (PP_0524 and PP_2416 and PP_2417) or (PP_0524 and PP_4687 and PP_4688)

105. D-alanyl-D-alanine (DalaDala) transport via ABC system (periplasm) (ALAALAabcpp)
   D-Alanyl-D-alanine [periplasm] + ATP C10H12N5O13P3 [cytosol] + H2O [cytosol] → ADP C10H12N5O10P2 [cytosol] + D-Alanyl-D-alanine [cytosol] + H+ [cytosol] + Phosphate [cytosol]
   Genes: (PP_0878 and PP_0879 and PP_0880 and PP_0881 and PP_0882) or (PP_0878 and PP_0879 and PP_0880 and PP_0881 and PP_0884) or (PP_0878 and PP_0879 and PP_0880 and PP_0881 and PP_0885)

106. L-alanine transport in via proton symport (periplasm) (ALAt2pp)
   L-Alanine [periplasm] + H+ [periplasm] → L-Alanine [cytosol] + H+ [cytosol]
   Genes: PP_4840

107. Beta-alanine transport in via proton symport (periplasm) (BALAt2pp)
   Beta-Alanine [periplasm] + H+ [periplasm] → Beta-Alanine [cytosol] + H+ [cytosol]
   Genes: PP_0284 or PP_4840

108. Transport of (r)-3-hydroxybutanoate [extraorganism-cytosol](passive) (BHBtpp)
   (R)-3-Hydroxybutanoate [periplasm] + H+ [periplasm] → (R)-3-Hydroxybutanoate [cytosol] + H+ [cytosol]
   Genes: PP_3074

109. Butanesulfonate transport via ABC system (periplasm) (BUTSO3abcpp)
   ATP C10H12N5O13P3 [cytosol] + Butanesulfonate [periplasm] + H2O [cytosol] → ADP C10H12N5O10P2 [cytosol] + Butanesulfonate [cytosol] + H+ [cytosol] + Phosphate [cytosol]
   Genes: (PP_0231 and PP_0232 and PP_0233) or (PP_0237 and PP_0239 and PP_0240)

110. Choline  sodium cotransport (CHOLt4ipp)
   Choline C5H14NO [periplasm] + Sodium [periplasm] → Choline C5H14NO [cytosol] + Sodium [cytosol]
   Genes: PP_0229 or PP_3957 or PP_5061 or PP_5374

111. Citrate transport via sodium symport  periplasm (CITt4pp_1)
   Citrate [periplasm] + Sodium [periplasm] → Citrate [cytosol] + Sodium [cytosol]
   Genes: PP_1416 and PP_1417 and PP_1418

112. Citrate proton symport periplasm (CITt_kt)
   Citrate [periplasm] + H+ [periplasm] ⇌ Citrate [cytosol] + H+ [cytosol]
   Genes: PP_0147 or PP_2057 or PP_2703

113. CO2 transporter via diffusion (periplasm) (CO2tpp)
   CO2 [periplasm] ⇌ CO2 [cytosol]
   Genes: PP_s0001

114. D-alanine transport in via proton symport (periplasm) (DALAt2pp)
   D-Alanine [periplasm] + H+ [periplasm] → D-Alanine [cytosol] + H+ [cytosol]
   Genes: PP_4840

115. D-serine transport in via proton symport (periplasm) (DSERt2pp)
   H+ [periplasm] + D-Serine [periplasm] → H+ [cytosol] + D-Serine [cytosol]
   Genes: PP_4840